Organism: Mus musculus
Category: Metabolite Pathway / Metabolic
Propagated by homology from SMP0019263

Summary:
A triglyceride (TG, triacylglycerol, TAG, or triacylglyceride) is an ester derived from glycerol and three fatty acids. Triglycerides are the main constituents of body fat in humans and other animals, as well as vegetable fat. They are also present in the blood to enable the bidirectional transference of adipose fat and blood glucose from the liver, and are a major component of human skin oils (Wikipedia). De novo biosynthesis of triglycerides is also known as the phosphatidic acid pathway, and it is mainly associated with the liver and adipose tissue. All membrane-localized enzymes are coloured dark green in the image. First, dihydroxyacetone phosphate (or glycerone phosphate) from glycolysis is used by the cytosolic enzyme glycerol-3-phosphate dehydrogenase [NAD(+)] to synthesize sn-glycerol 3-phosphate. Second, the mitochondrial outer membrane enzyme glycerol-3-phosphate acyltransferase esterifies an acyl-group to the sn-1 position of sn-glycerol 3-phosphate to form 1-acyl-sn-glycerol 3-phosphate (lysophosphatidic acid or LPA). The next three steps are localized to the endoplasmic reticulum membrane. The enzyme 1-acyl-sn-glycerol-3-phosphate acyltransferase converts LPA into phosphatidic acid (1,2-diacyl-sn-glycerol 3-phosphate) by esterifying an acyl-group to the sn-2 position of the glycerol backbone. Next, magnesium-dependent phosphatidate phosphatase catalyzes the conversion of phosphatidic acid into diacylglycerol. Last, the enzyme diacylglycerol O-acyltransferase synthesizes triacylglycerol from diacylglycerol and a fatty acyl-CoA.

Reactions and transport:
1. NADH + Dihydroxyacetone phosphate + Hydrogen Ion => NAD + Glycerol 3-phosphate; enzyme: Glycerol-3-phosphate dehydrogenase [NAD(+)], cytoplasmic (Gpd1)
2. Eicosanoyl-CoA + Glycerol 3-phosphate => Coenzyme A + LPA(20:0/0:0); enzyme: Glycerol-3-phosphate acyltransferase 1, mitochondrial (Gpam)
3. Transport: LPA(20:0/0:0) [Mitochondrial Outer Membrane] => LPA(20:0/0:0) [Endoplasmic Reticulum Membrane]
4. LPA(20:0/0:0) + Arachidonyl-CoA => Coenzyme A + PA(20:0/20:4(5Z,8Z,11Z,14Z)); enzyme: 1-acyl-sn-glycerol-3-phosphate acyltransferase beta (Agpat2)
5. Water + PA(20:0/20:4(5Z,8Z,11Z,14Z)) => DG(20:0/20:4(5Z,8Z,11Z,14Z)/0:0) + Phosphate; enzyme: Phosphatidate phosphatase LPIN1 (Lpin1)
6. DG(20:0/20:4(5Z,8Z,11Z,14Z)/0:0) + Adrenoyl-CoA => Coenzyme A + TG(20:0/20:4(5Z,8Z,11Z,14Z)/22:4(7Z,10Z,13Z,16Z)); enzyme: Diacylglycerol O-acyltransferase 1 (Dgat1)

Linked pathways:
Glycolysis via Dihydroxyacetone phosphate

Proteins:
Diacylglycerol O-acyltransferase 1 (Dgat1, Q9Z2A7); Glycerol-3-phosphate acyltransferase 1, mitochondrial (Gpam, Q61586); Phosphatidate phosphatase LPIN1 (Lpin1, Q91ZP3); 1-acyl-sn-glycerol-3-phosphate acyltransferase beta (Agpat2, Q8K3K7); Glycerol-3-phosphate dehydrogenase [NAD(+)], cytoplasmic (Gpd1, P13707)

Metabolites:
Adrenoyl-CoA; Arachidonyl-CoA; Coenzyme A; DG(20:0/20:4(5Z,8Z,11Z,14Z)/0:0); Dihydroxyacetone phosphate; Eicosanoyl-CoA; Glycerol 3-phosphate; Hydrogen Ion; LPA(20:0/0:0); NAD; NADH; PA(20:0/20:4(5Z,8Z,11Z,14Z)); Phosphate; TG(20:0/20:4(5Z,8Z,11Z,14Z)/22:4(7Z,10Z,13Z,16Z)); Water

References:
PMID 8944226, PMID 3027100, PMID 3755721, PMID 3015943, PMID 11792863, PMID 11138012, PMID 16141072

Pathway: De Novo Triacylglycerol Biosynthesis TG(20:0/20:4(5Z,8Z,11Z,14Z)/22:4(7Z,10Z,13Z,16Z)) (SMP0067515, PW068525)